One subsystem of Model Exported from COBRA Toolbox (emilpaulitz/PCM), a genome-scale metabolic model of an organism or community that the file does not name: 5 reactions and 4 genes.

- Aspartate + Inosine 5-Monophosphate + Guanosine triphosphate => Orthophosphate + 2 H+, proton + adenylo-succinate + Guanosine diphosphate in the chloroplast. IMP_L-Aspartate ligase (EC 6.3.4.4), encoded by ATCol_0_3G51330. KEGG R01135.
- adenylo-succinate => Adenosine 5-monophosphate + Fumarate in the chloroplast. N6-(1,2-dicarboxyethyl)AMP AMP-lyase (fumarate-forming) (EC 4.3.2.2), encoded by ATCol_0_1G40840.
- Adenosine 5-monophosphate + Adenosine 5-triphosphate => 2 Adenosine 5-diphosphate in the chloroplast. ATP:AMP phosphotransferase (EC 2.7.4.3), encoded by ATCol_0_5G34570.
- 2 Adenosine 5-diphosphate => Adenosine 5-monophosphate + Adenosine 5-triphosphate in the chloroplast. ATP:AMP phosphotransferase (reversible) (EC 2.7.4.3), encoded by ATCol_0_5G34570.
- adenylo-succinate => Adenosine 5-monophosphate + Fumarate in the chloroplast. N6-(1,2-dicarboxyethyl)AMP AMP-lyase (fumarate-forming) (EC 4.3.2.2), encoded by ATCol_0_4G30020.

Subsystem: MetaCyc:adenosine ribonucleotides de novo biosynthesis